A KEGG organism pathway
Organism: Bacillus sp. FJAT-18017 (Prokaryotes > Bacteria > Bacilli > Bacillus)
Derived from the reference map by orthology, which does not show that the pathway is active here.
Only part of this genome's gene assignments is listed here.

[Genes]
  ligA (AM500_24095): DNA ligase (NAD+) [K01972; EC 6.5.1.2]
  AM500_07920: DNA polymerase I [K02335; EC 2.7.7.7]
  AM500_24100: ATP-dependent DNA helicase PcrA [K03657; EC 5.6.2.4]
  AM500_00585: transcription-repair coupling factor [K03723; EC 5.6.2.4]

Name of this pathway: Nucleotide excision repair - Bacillus sp. FJAT-18017
KEGG pathway bacf03420
Class: Genetic Information Processing > Replication and repair
